Path2Models BMID000000140741: One carbon pool by folate
Organism: Dehalococcoides sp. (strain CBDB1)
18 reactions and 15 genes.
The model assigns no subsystems; reactions are grouped by the KEGG pathway of their KEGG reaction, so a group may be only a fragment of its pathway. Arrows are two-way because the pipeline did not curate directions.

1. 5,10-methylenetetrahydrofolate,NADPH:dUMP C-methyltransferase, EC 2.1.1.148
   H(+) + (6R)-5,10-methylenetetrahydrofolate + dUMP + NADPH <=> dTMP + NADP(+) + (6S)-5,6,7,8-tetrahydrofolate  (intracellular)
   Genes: cbdb_A1457 or MetaCyc_GJXW_1251_MONOMER

2. 5,10-Methylenetetrahydrofolate:dUMP C-methyltransferase, EC 2.1.1.45
   (6R)-5,10-methylenetetrahydrofolate + dUMP <=> dTMP + dihydrofolate(2-)  (intracellular)
   Genes: cbdb_A796 or MetaCyc_GJXW_690_MONOMER

3. 5,6,7,8-tetrahydrofolate:NADP+ oxidoreductase, EC 1.5.1.3
   H(+) + dihydrofolate(2-) + NADPH <=> NADP(+) + (6S)-5,6,7,8-tetrahydrofolate  (intracellular)

4. 5,10-methylenetetrahydrofolate:NADP+ oxidoreductase, EC 1.5.1.5
   (6R)-5,10-methylenetetrahydrofolate + NADP(+) <=> (6R)-5,10-methenyltetrahydrofolate + NADPH  (intracellular)
   Genes: cbdb_A656 or MetaCyc_GJXW_554_MONOMER

5. 5,10-Methenyltetrahydrofolate 5-hydrolase (decyclizing), EC 3.5.4.9, 6.3.4.3
   H2O + (6R)-5,10-methenyltetrahydrofolate <=> H(+) + 10-formyltetrahydrofolate(2-)  (intracellular)
   Genes: cbdb_A656 or MetaCyc_GJXW_554_MONOMER

6. 10-Formyltetrahydrofolate:5'-phosphoribosyl-5-amino-4-imidazolecarboxamide formyltransferase, EC 2.1.2.3
   10-formyltetrahydrofolate(2-) + 5-amino-1-(5-phospho-D-ribosyl)imidazole-4-carboxamide(2-) <=> 5-formamido-1-(5-phospho-D-ribosyl)imidazole-4-carboxamide(2-) + (6S)-5,6,7,8-tetrahydrofolate  (intracellular)
   Genes: cbdb_A1381 or cbdb_A660 or MetaCyc_GJXW_1184_MONOMER

7. 5,10-Methylenetetrahydrofolate:glycine hydroxymethyltransferase, EC 2.1.2.1
   (6R)-5,10-methylenetetrahydrofolate + H2O + glycine <=> L-serine + (6S)-5,6,7,8-tetrahydrofolate  (intracellular)
   Genes: cbdb_A390 or MetaCyc_GJXW_330_MONOMER

8. 10-Formyltetrahydrofolate amidohydrolase, EC 3.5.1.10
   H2O + 10-formyltetrahydrofolate(2-) <=> H(+) + formate + (6S)-5,6,7,8-tetrahydrofolate  (intracellular)
   Genes: cbdb_A1158 or MetaCyc_GJXW_1005_MONOMER

9. Formate:tetrahydrofolate ligase (ADP-forming), EC 3.5.4.9, 6.3.4.3
   ATP + formate + (6S)-5,6,7,8-tetrahydrofolate <=> 10-formyltetrahydrofolate(2-) + ADP + phosphate  (intracellular)
   Genes: cbdb_A660 or cbdb_A1381 or MetaCyc_GJXW_557_MONOMER

10. 10-Formyltetrahydrofolate:L-methionyl-tRNA N-formyltransferase, EC 2.1.2.9
   (6S)-5,6,7,8-tetrahydrofolate + N-formylmethionyl-tRNA(fMet) <=> 10-formyltetrahydrofolate(2-) + Met-tRNA(Met)  (intracellular)
   Genes: cbdb_A1742

11. 10-Formyltetrahydrofolate:5'-phosphoribosylglycinamide formyltransferase, EC 2.1.2.2
   H(+) + N(2)-formyl-N(1)-(5-phospho-D-ribosyl)glycinamide(2-) + (6S)-5,6,7,8-tetrahydrofolate <=> 10-formyltetrahydrofolate(2-) + N(1)-(5-phospho-D-ribosyl)glycinamide(1-)  (intracellular)
   Genes: cbdb_A1381 or cbdb_A660

12. 5,10-Methylenetetrahydrofolate:D-alanine 2-hydroxymethyltransferase, EC 2.1.2.7
   D-alanine zwitterion + (6R)-5,10-methylenetetrahydrofolate + H2O <=> 2-methylserine zwitterion + (6S)-5,6,7,8-tetrahydrofolate  (intracellular)
   Genes: cbdb_A390

13. S-aminomethyldihydrolipoylprotein:(6S)-tetrahydrofolate aminomethyltransferase (ammonia-forming), EC 2.1.2.10
   NH4(+) + dihydrolipoylprotein + (6R)-5,10-methylenetetrahydrofolate <=> (6S)-5,6,7,8-tetrahydrofolate + S(8)-aminomethyldihydrolipoylprotein  (intracellular)
   Genes: cbdb_A390

14. Trimethylsulfonium:tetrahydrofolate N-methyltransferase, EC 2.1.1.19
   H(+) + 5-methyltetrahydrofolate(2-) + dimethyl sulfide <=> trimethylsulfonium + (6S)-5,6,7,8-tetrahydrofolate  (intracellular)

15. 5-Methyltetrahydrofolate:L-homocysteine S-methyltransferase, EC 2.1.1.13, 2.1.1.14
   L-methionine zwitterion + (6S)-5,6,7,8-tetrahydrofolate <=> homocysteine zwitterion + 5-methyltetrahydrofolate(2-)  (intracellular)

16. 5-methyltetrahydrofolate:NAD+ oxidoreductase, EC 1.5.1.20
   H(+) + NADH(2-) + (6R)-5,10-methylenetetrahydrofolate <=> 5-methyltetrahydrofolate(2-) + NAD(+)  (intracellular)

17. 5-methyltetrahydrofolate:ferredoxin oxidoreductase, EC 1.5.7.1
   2 H(+) + 2 reduced ferredoxin + (6R)-5,10-methylenetetrahydrofolate <=> 2 oxidized ferredoxin + 5-methyltetrahydrofolate(2-)  (intracellular)

18. 5,10-methylenetetrahydrofolate:NAD+ oxidoreductase, EC 1.5.1.15, 1.5.1.5
   (6R)-5,10-methylenetetrahydrofolate + NAD(+) <=> NADH(2-) + (6R)-5,10-methenyltetrahydrofolate  (intracellular)
   Genes: cbdb_A656 or MetaCyc_GJXW_554_MONOMER

Genes: cbdb_A1381, cbdb_A660, MetaCyc_GJXW_1184_MONOMER, cbdb_A1457, MetaCyc_GJXW_1251_MONOMER, cbdb_A796, MetaCyc_GJXW_690_MONOMER, cbdb_A390, MetaCyc_GJXW_330_MONOMER, cbdb_A1158, MetaCyc_GJXW_1005_MONOMER, cbdb_A656, MetaCyc_GJXW_554_MONOMER, cbdb_A1742, MetaCyc_GJXW_557_MONOMER